One subsystem of bin_169 (David-Lee86/min-com-choc), a genome-scale metabolic model of an organism or community that the file does not name: 4 reactions and 4 genes.

1. L-Proline:NAD+ 5-oxidoreductase
   (S)-1-pyrroline-5-carboxylate + NAD(P)H + 2 H+ -> L-proline + NAD(P)+  (cytosol)
   Genes: (bin_169_contig27_72624_73340_-) or (bin_169_contig57_109979_111238_+)

2. ATP:L-glutamate 5-phosphotransferase
   L-glutamate + ATP -> γ-L-glutamyl 5-phosphate + ADP  (cytosol)
   Genes: bin_169_contig27_26322_27425_+

3. L-Glutamate-5-semialdehyde:NADP+ 5-oxidoreductase (phosphorylationg)
   γ-L-glutamyl 5-phosphate + NADPH + H+ -> L-glutamate-5-semialdehyde + phosphate + NADP+  (cytosol)
   Genes: bin_169_contig27_27433_28689_+

4. L-glutamate 5-semialdehyde dehydratase (spontaneous)
   H+ + H2O + (S)-1-pyrroline-5-carboxylate <-> L-glutamate-5-semialdehyde  (cytosol)

Genes: bin_169_contig27_72624_73340_-, bin_169_contig57_109979_111238_+, bin_169_contig27_27433_28689_+, bin_169_contig27_26322_27425_+

Subsystem: L-proline biosynthesis I